C5-Branched dibasic acid metabolism in Amoebophilus asiaticus (strain 5a2)
Subsystem of Path2Models BMID000000141214, a genome-scale metabolic model of Amoebophilus asiaticus (strain 5a2). It holds 1 reaction and 1 gene.
The model assigns no subsystems; reactions are grouped by the KEGG pathway of their KEGG reaction, so a group may be only a fragment of its pathway. Arrows are two-way because the pipeline did not curate directions.

- H(+) + 2 pyruvate <=> CO(2) + 2-acetyllactate in the intracellular. pyruvate:pyruvate acetaldehydetransferase (decarboxylating) (EC 2.2.1.6, 4.1.3.18), encoded by Aasi_0114.